Lactobacillus gasseri 224-1 (Tjmoutinho/Lactobacillus): Galactose metabolism
Organism: Lactobacillus gasseri
17 reactions and 21 genes.
The model file names no subsystems; reactions are grouped by the subsystem or pathway that their identifiers have in BiGG, VMH, KEGG or MetaCyc, so a group may be only a fragment of its pathway.

1. D-Galactonate hydro-lyase (rxn02173_c), EC 4.2.1.6
   D-Galactonate => H2O + 2-Dehydro-3-deoxy-D-galactonate  (cytosol)
   Genes: 679196_._3_._peg_._1320 or 679196_._3_._peg_._1320

2. UDPglucose 4-epimerase (rxn00214_c), EC 5.1.3.2
   UDP-glucose <=> UDP-galactose  (cytosol)
   Genes: 679196_._3_._peg_._465 or 679196_._3_._peg_._494 or 679196_._3_._peg_._771

3. UDP-D-galactopyranose furanomutase (rxn00358_c), EC 5.4.99.9
   UDP-galactose <=> UDP-D-galacto-1,4-furanose  (cytosol)
   Genes: 679196_._3_._peg_._1081

4. UTP:alpha-D-galactose-1-phosphate uridylyltransferase (rxn00355_c), EC 2.7.7.10
   UTP + D-Galactose 1-phosphate <=> PPi + UDP-galactose  (cytosol)
   Genes: 679196_._3_._peg_._1591 or 679196_._3_._peg_._776

5. a-galactosidase (stachyose) (rxn02596_c), EC 3.2.1.22
   H2O + Stachyose => Galactose + Melitose  (cytosol)
   Genes: 679196_._3_._peg_._1912

6. melibiose galactohydrolase (rxn00817_c), EC 3.2.1.22
   H2O + Melibiose <=> D-Glucose + Galactose  (cytosol)
   Genes: 679196_._3_._peg_._1912

7. ATP:D-galactose 1-phosphotransferase (rxn00808_c), EC 2.7.1.6
   ATP + Galactose <=> ADP + H+ + D-Galactose 1-phosphate  (cytosol)
   Genes: 679196_._3_._peg_._774

8. Raffinose galactohydrolase (rxn00818_c), EC 3.2.1.22
   H2O + Melitose => Sucrose + Galactose  (cytosol)
   Genes: 679196_._3_._peg_._1912

9. sucrose glucohydrolase (rxn00575_c), EC 3.2.1.10, 3.2.1.20, 3.2.1.48
   H2O + Sucrose => D-Glucose + D-Fructose  (cytosol)
   Genes: 679196_._3_._peg_._1863

10. Lactose 6-phosphate 6-phosphogalactohydrolase (rxn02332_c), EC 3.2.1.85
   H2O + Lactose-6-phosphate => beta-D-Glucose + 6-Phospho-D-galactose  (cytosol)
   Genes: 679196_._3_._peg_._401

11. D-Galactose 6-phosphate ketol-isomerase (rxn02318_c), EC 5.3.1.26
   6-Phospho-D-galactose <=> D-Tagatose 6-phosphate  (cytosol)
   Genes: 679196_._3_._peg_._411 or 679196_._3_._peg_._410

12. UTP:D-Tagatose 6-phosphate 1-phosphotransferase (rxn02316_c), EC 2.7.1.11
   UTP + D-Tagatose 6-phosphate <=> UDP + H+ + D-Tagatose 1,6-biphosphate  (cytosol)
   Genes: 679196_._3_._peg_._71 or 679196_._3_._peg_._72 or 679196_._3_._peg_._73

13. CTP:D-Tagatose 6-phosphate 1-phosphotransferase (rxn02315_c), EC 2.7.1.11
   CTP + D-Tagatose 6-phosphate <=> H+ + CDP + D-Tagatose 1,6-biphosphate  (cytosol)
   Genes: 679196_._3_._peg_._71 or 679196_._3_._peg_._72 or 679196_._3_._peg_._73

14. ATP:D-tagatose-6-phosphate 1-phosphotransferase (rxn02314_c), EC 2.7.1.11, 2.7.1.144, 2.7.1.56
   ATP + D-Tagatose 6-phosphate <=> ADP + H+ + D-Tagatose 1,6-biphosphate  (cytosol)
   Genes: ((679196_._3_._peg_._2228 or 679196_._3_._peg_._2229) and 679196_._3_._peg_._1793) or 679196_._3_._peg_._1401 or (679196_._3_._peg_._71 or 679196_._3_._peg_._72 or 679196_._3_._peg_._73) or 679196_._3_._peg_._774

15. ITP:D-Tagatose 6-phosphate 1-phosphotransferase (rxn02317_c), EC 2.7.1.11
   ITP + D-Tagatose 6-phosphate <=> H+ + IDP + D-Tagatose 1,6-biphosphate  (cytosol)
   Genes: 679196_._3_._peg_._71 or 679196_._3_._peg_._72 or 679196_._3_._peg_._73

16. D-tagatose 1,6-bisphosphate D-glyceraldehyde-3-phosphate-lyase (glycerone-phosphate-forming) (rxn00787_c), EC 4.1.2.40
   D-Tagatose 1,6-biphosphate <=> Glycerone-phosphate + Glyceraldehyde3-phosphate  (cytosol)
   Genes: 679196_._3_._peg_._1790

17. rxn03838 (rxn03838_c), EC 3.2.1.22
   H2O + Manninotriose => Galactose + Melibiose  (cytosol)
   Genes: 679196_._3_._peg_._1912